Propanoate metabolism in Latilactobacillus curvatus
Subsystem of Latilactobacillus_curvatus_ELA214061_testmultiplegenomes (TheMEMOLab/SalmonMicrobialGenomeAtlas_SMGA), a genome-scale metabolic model of Latilactobacillus curvatus. It holds 4 reactions and 6 genes.
The model file names no subsystems; reactions are grouped by the subsystem or pathway that their identifiers have in BiGG, VMH, KEGG or MetaCyc, so a group may be only a fragment of its pathway.

1. glycerone phosphate phosphate lyase methylglyoxal forming (R_rxn00748), EC 4.2.3.3
   Dihydroxyacetone phosphate → Phosphate + Methylglyoxal  (cytosol)
   Genes: Latilactobacillus_curvatus_ELA214061__testmultiplegenomes.RAST.CDS.334

2. Propane 1 3 diol NAD plus 1 oxidoreductase (R_rxn01710), EC 1.1.1.1, 1.1.1.202
   H+ + NADH + Propanal ⇌ NAD+ + 1-Propanol  (cytosol)
   Genes: Latilactobacillus_curvatus_ELA214061__testmultiplegenomes.RAST.CDS.1308 or Latilactobacillus_curvatus_ELA214061__testmultiplegenomes.RAST.CDS.1119 or Latilactobacillus_curvatus_ELA214061__testmultiplegenomes.RAST.CDS.1007

3. propanoyl CoA formate C propanoyltransferase (R_rxn04794), EC 2.3.1.-, 2.3.1.54
   CoA + 2-Oxobutanoate ⇌ Formate + Propanoyl-CoA  (cytosol)
   Genes: Latilactobacillus_curvatus_ELA214061__testmultiplegenomes.RAST.CDS.688

4. propanoyl CoA phosphate propanoyltransferase (R_rxn00670), EC 2.3.1.-, 2.3.1.222, 2.3.1.8
   Phosphate + Propanoyl-CoA ⇌ CoA + Propanoyl phosphate  (cytosol)
   Genes: Latilactobacillus_curvatus_ELA214061__testmultiplegenomes.RAST.CDS.564